Pathway: Other types of O-glycan biosynthesis - Mycobacterium tuberculosis HKBS1
KEGG pathway mtq00514
Organism: Mycobacterium tuberculosis HKBS1 (Prokaryotes > Bacteria > Actinomycetota > Mycobacterium)
The steps and any description are KEGG's general ones. This genome's genes are matched to them by orthology.
Class: Metabolism > Glycan biosynthesis and metabolism

Reactions:
* Dolichyl phosphate D-mannose + [Protein]-L-serine <=> Dolichyl phosphate + G13027 (R07620, EC 2.4.1.109). Catalysed by dolichyl-phosphate-mannose-protein mannosyltransferase: HKBS1_1056.
